1720300.0 (lanl/friendlyNets): Glyoxylate and dicarboxylate metabolism
Organism: Mediterraneibacter massiliensis
5 reactions and 10 genes.
The model file names no subsystems; reactions are grouped by the subsystem or pathway that their identifiers have in BiGG, VMH, KEGG or MetaCyc, so a group may be only a fragment of its pathway.

- NAD + Glycerate ⇌ Tartronate semialdehyde + NADH + H+ in the cytosol. (R)-Glycerate:NAD+ oxidoreductase (EC 1.1.1.60), encoded by WP_059070488.1 or WP_059069188.1.
- NADP + Glycerate ⇌ NADPH + H+ + Tartronate semialdehyde in the cytosol. (R)-Glycerate:NADP+ oxidoreductase (EC 1.1.1.60), encoded by WP_059070488.1 or WP_059069188.1.
- Tartrate → H2O + Oxaloacetate in the cytosol. (R,R)-tartrate hydro-lyase (oxaloacetate-forming) (EC 4.2.1.32), encoded by WP_059070402.1 or WP_082667558.1 or WP_059066899.1 or WP_059070400.1.
- 4-Hydroxy-2-oxoglutarate ⇌ Pyruvate + Glyoxalate in the cytosol. 4-hydroxy-2-oxoglutarate glyoxylate-lyase (pyruvate-forming) (EC 4.1.3.16, 4.1.3.42), encoded by (WP_059066546.1 or WP_059066555.1) and (WP_059066546.1 or WP_059066555.1).
- 2-Phosphoglycolate + H2O → Glycolate + Phosphate in the cytosol. 2-Phosphoglycolate phosphohydrolase (EC 3.1.3.18), encoded by WP_059069105.1 or WP_059069264.1.

Genes: WP_059070488.1, WP_059069188.1, WP_059070402.1, WP_082667558.1, WP_059066899.1, WP_059070400.1, WP_059066546.1, WP_059066555.1, WP_059069105.1, WP_059069264.1